# Cardiolipin Biosynthesis CL(18:2(9Z,12Z)/20:2(11Z,14Z)/18:0/16:1(9Z)) (SMP0657865)

Organism: Rattus norvegicus
Category: Metabolite Pathway / Metabolic
Propagated by homology from SMP0217963

## Summary
Cardiolipin (CL) is an important component of the inner mitochondrial membrane where it constitutes about 20% of the total lipid composition. It is essential for the optimal function of numerous enzymes that are involved in mitochondrial energy metabolism (Wikipedia). Cardiolipin biosynthesis occurs mainly in the mitochondria, but there also exists an alternative synthesis route for CDP-diacylglycerol that takes place in the endoplasmic reticulum. This second route may supplement this pathway. All membrane-localized enzymes are coloured dark green in the image. First, dihydroxyacetone phosphate (or glycerone phosphate) from glycolysis is used by the cytosolic enzyme glycerol-3-phosphate dehydrogenase [NAD(+)] to synthesize sn-glycerol 3-phosphate. Second, the mitochondrial outer membrane enzyme glycerol-3-phosphate acyltransferase esterifies an acyl-group to the sn-1 position of sn-glycerol 3-phosphate to form 1-acyl-sn-glycerol 3-phosphate (lysophosphatidic acid or LPA). Third, the enzyme 1-acyl-sn-glycerol-3-phosphate acyltransferase converts LPA into phosphatidic acid (PA or 1,2-diacyl-sn-glycerol 3-phosphate) by esterifying an acyl-group to the sn-2 position of the glycerol backbone. PA is then transferred to the inner mitochondrial membrane to continue cardiolipin synthesis. Fourth, magnesium-dependent phosphatidate cytidylyltransferase catalyzes the conversion of PA into CDP-diacylglycerol. Fifth, CDP-diacylglycerol--glycerol-3-phosphate 3-phosphatidyltransferase synthesizes phosphatidylglycerophosphate (PGP). Sixth, phosphatidylglycerophosphatase and protein-tyrosine phosphatase dephosphorylates PGP to form phosphatidylglycerol (PG). Last, cardiolipin synthase catalyzes the synthesis of cardiolipin by transferring a phosphatidyl group from a second CDP-diacylglycerol to PG. It requires a divalent metal cation cofactor.

## References
PMID 15057822, PMID 22673903, PMID 15489334, PMID 15632090